A KEGG organism pathway
Organism: Wolbachia endosymbiont of Culex quinquefasciatus Pel (Prokaryotes > Bacteria > Alphaproteobacteria > Wolbachia)
Derived from the reference map by orthology, which does not show that the pathway is active here.

[Reactions]
N-Acetyl-L-glutamate => N-Acetyl-L-glutamate 5-phosphate. ATP + N-Acetyl-L-glutamate <=> ADP + N-Acetyl-L-glutamate 5-phosphate (R02649, EC 2.7.2.8). Catalysed by acetylglutamate kinase: argB (WP0041).
N-Acetyl-L-glutamate 5-semialdehyde => N-Acetylornithine. N-Acetylornithine + 2-Oxoglutarate <=> N-Acetyl-L-glutamate 5-semialdehyde + L-Glutamate (R02283, EC 2.6.1.11). Catalysed by acetylornithine/N-succinyldiaminopimelate aminotransferase: argD (WP0748), argD (WP0783).
Ammonia => L-Glutamine. ATP + L-Glutamate + Ammonia <=> ADP + Orthophosphate + L-Glutamine (R00253, EC 6.3.1.2). Catalysed by glutamine synthetase: glnA (WP1387).
L-Glutamine => Carbamoyl phosphate. 2 ATP + L-Glutamine + HCO3- + H2O <=> 2 ADP + Orthophosphate + L-Glutamate + Carbamoyl phosphate (R00575, EC 6.3.5.5). Catalysed by carbamoyl-phosphate synthase large subunit: carB (WP0913); carbamoyl-phosphate synthase small subunit: carA (WP1163).
L-Glutamate <=> Ammonia. L-Glutamate + NAD+ + H2O <=> 2-Oxoglutarate + Ammonia + NADH + H+ (R00243, EC 1.4.1.2). Catalysed by glutamate dehydrogenase: gdhB (WP0356).
L-Glutamine => Ammonia. L-Glutamine + H2O <=> L-Glutamate + Ammonia (R00256, EC 3.5.1.2, 6.3.5.5). Catalysed by carbamoyl-phosphate synthase large subunit: carB; carbamoyl-phosphate synthase small subunit: carA; phosphoribosylformylglycinamidine synthase subunit PurQ / glutaminase: WP0880.
2-Oxoglutarate => L-Glutamate. L-Aspartate + 2-Oxoglutarate <=> Oxaloacetate + L-Glutamate (R00355, EC 2.6.1.1). Catalysed by aspartate aminotransferase: aspC (WP0841).

Name of this pathway: Arginine biosynthesis - Wolbachia endosymbiont of Culex quinquefasciatus Pel
KEGG pathway wpi00220
Class: Metabolism > Amino acid metabolism
